Organism: Saccharomyces cerevisiae S288C
Source: YMDB

## Reactions of these enzymes among the pathway's metabolites
1. PA(14:0/15:1(9Z)) + Hydrogen Ion + Cytidine triphosphate => Pyrophosphate + CDP-DG(14:0/15:1(9Z)); enzyme: Phosphatidate cytidylyltransferase (CDS1), Phosphatidate cytidylyltransferase, mitochondrial (TAM41)
2. CDP-DG(14:0/15:1(9Z)) + Glycerol 3-phosphate => PGP(16:0/16:0) + Hydrogen Ion + Cytidine monophosphate; enzyme: CDP-diacylglycerol--glycerol-3-phosphate 3-phosphatidyltransferase (PGS1)
3. PGP(16:0/16:0) + water => phosphate + PG(16:0/16:0); enzyme: Phosphatidylglycerophosphatase GEP4, mitochondrial (GEP4)
4. PG(16:0/16:0) + CDP-DG(15:1(9Z)/20:1(11Z)) => Cytidine monophosphate + Hydrogen Ion + CL(14:0/15:1(9Z)/15:1(9Z)/20:1(11Z)); enzyme: Cardiolipin synthase (CRD1)
5. CL(14:0/15:1(9Z)/15:1(9Z)/20:1(11Z)) => 1-MLCL(0:0/14:0/15:1(9Z)/15:1(9Z)); enzyme: Cld1p (N1P9W4)
6. 2-MLCL(14:0/15:1(9Z)/15:1(9Z)/0:0) => CL(14:0/15:1(9Z)/15:1(9Z)/20:1(11Z)); enzyme: Taz1p (N1NWI7)

## Proteins
Probable 1-acyl-sn-glycerol-3-phosphate acyltransferase (SLC1, YDL052C, P33333); Glycerol-3-phosphate O-acyltransferase 1 (GPT1, YBL011W, P32784); Glycerol-3-phosphate O-acyltransferase 2 (GPT2, YKR067W, P36148); Lysophospholipid acyltransferase (ALE1, YOR175C, Q08548); CDP-diacylglycerol--glycerol-3-phosphate 3-phosphatidyltransferase (PGS1, YCL004W, P25578); Phosphatidate cytidylyltransferase (CDS1, YBR029C, P38221); Cardiolipin synthase (CRD1, YDL142C, Q07560); Lipase 5 (TGL5, YOR081C, Q12043); Lipase 4 (TGL4, YKR089C, P36165); Phosphatidylglycerophosphatase GEP4, mitochondrial (GEP4, YHR100C, P38812); Taz1p (N1NWI7); Cld1p (N1P9W4); Mitochondrial distribution and morphology protein 35 (MDM35, YKL053C-A, O60200); Mitochondrial distribution and morphology protein 10 (MDM10, YAL010C, P18409); Maintenance of mitochondrial morphology protein 1 (MMM1, YLL006W, P41800); Mitochondrial distribution and morphology protein 34 (MDM34, YGL219C, P53083); Phosphatidate cytidylyltransferase, mitochondrial (TAM41, YGR046W, P53230); Protein UPS1, mitochondrial (UPS1, YLR193C, Q05776); Lysophosphatidic acid:oleoyl-CoA acyltransferase 1 (LOA1, YPR139C, Q06508); Mitochondrial distribution and morphology protein 12 (MDM12, YOL009C, Q92328)

## Metabolites
Coenzyme A; Glycerol 3-phosphate; Pyrophosphate; LPA(16:0/0:0); Cytidine triphosphate; Palmityl-CoA; Dihydroxyacetone phosphate; Cytidine monophosphate; NADPH; NADP; hexadec-2-enoyl-CoA; palmitoyl-CoA; hydron; water; phosphate; PA(16:0/16:1(9Z)); CL(14:0/15:1(9Z)/15:1(9Z)/20:1(11Z)); 1-MLCL(0:0/14:0/15:1(9Z)/15:1(9Z)); 2-MLCL(14:0/15:1(9Z)/15:1(9Z)/0:0); CDP-DG(14:0/15:1(9Z)); CDP-DG(15:1(9Z)/20:1(11Z)); PA(14:0/15:1(9Z)); PGP(16:0/16:0); PG(16:0/16:0); Glycerone phosphate

Pathway: Cardiolipin Biosynthesis CL(14:0/15:1(9Z)/15:1(9Z)/20:1(11Z)) (PW008896)